Reactions with no subsystem in Rhodobacter sphaeroides (strain ATCC 17023 / 2.4.1 / NCIB 8253 / DSM 158) (part 1 of 6)
Subsystem of Path2Models BMID000000140612, a genome-scale metabolic model of Rhodobacter sphaeroides (strain ATCC 17023 / 2.4.1 / NCIB 8253 / DSM 158). It holds 880 reactions and 617 genes.

1. hydrogen:ferredoxin oxidoreductase (MNXR56779_i), EC 1.12.7.2, 1.12.99.-
   2 H(+) + reduced ferredoxin <=> oxidized ferredoxin + H2  (intracellular)
   Genes: RSP_0492 or MetaCyc_GJAS_2150_MONOMER or MetaCyc_GJAS_2151_MONOMER or MetaCyc_GJAS_2153_MONOMER or MetaCyc_GJAS_2154_MONOMER
   KEGG R00019

2. hydrogen:NAD+, ferredoxin oxidoreductase (MNXR57497_i), EC 1.12.1.4
   5 H(+) + NADH(2-) + 2 reduced ferredoxin <=> 2 oxidized ferredoxin + NAD(+) + 2 H2  (intracellular)
   Genes: MetaCyc_GJAS_2150_MONOMER or MetaCyc_GJAS_2151_MONOMER or MetaCyc_GJAS_2153_MONOMER or MetaCyc_GJAS_2154_MONOMER
   KEGG R09508

3. MNXR61480_i, EC 1.2.7.3
   CO(2) + 2 reduced ferredoxin + succinyl-CoA <=> CoA + 2 oxidized ferredoxin + 2-oxoglutarate  (intracellular)

4. 2-Oxoglutarate dehydrogenase complex (MNXR595_i), EC 1.2.1.52, 1.2.4.2, 1.8.1.4, 2.3.1.61
   CoA + 2-oxoglutarate + NAD(+) <=> NADH(2-) + CO(2) + succinyl-CoA(5-)  (intracellular)
   Genes: RSP_0962 or RSP_0964 or RSP_0965 or RSP_2968
   KEGG R08549

5. 3-methyl-2-oxobutanoate:[dihydrolipoyllysine-residue (2-methylpropanoyl)transferase] lipoyllysine 2-oxidoreductase (decarboxylating, acceptor-2-methylpropanoylating) (MNXR48459_i), EC 1.2.4.4
   H(+) + 3-methyl-2-oxobutanoate + Enzyme N6-(lipoyl)lysine <=> CO(2) + [Dihydrolipoyllysine-residue (2-methylpropanoyl)transferase] S-(2-methylpropanoyl)dihydrolipoyllysine  (intracellular)
   Genes: RSP_1294
   KEGG R01701

6. (S)-3-Methyl-2-oxopentanoate:[dihydrolipoyllysine-residue (2-methylpropanoyl)transferase] lipoyllysine 2-oxidoreductase (decarboxylating, acceptor-2-methylpropanoylating) (MNXR48658_i), EC 1.2.4.4
   H(+) + (S)-3-methyl-2-oxovalerate + Enzyme N6-(lipoyl)lysine <=> CO(2) + [Dihydrolipoyllysine-residue (2-methylpropanoyl)transferase] S-(2-methylbutanoyl)dihydrolipoyllysine  (intracellular)
   Genes: RSP_1294
   KEGG R04225

7. 4-methyl-2-oxopentanoate:[dihydrolipoyllysine-residue (2-methylpropanoyl)transferase] lipoyllysine 2-oxidoreductase (decarboxylating, acceptor-2-methylpropanoylating) (MNXR48460_i), EC 1.2.4.4
   H(+) + 4-methyl-2-oxopentanoate + Enzyme N6-(lipoyl)lysine <=> CO(2) + [Dihydrolipoyllysine-residue (2-methylpropanoyl)transferase] S-(3-methylbutanoyl)dihydrolipoyllysine  (intracellular)
   Genes: RSP_1294
   KEGG R01702

8. pyruvate:NAD+ 2-oxidoreductase (CoA-acetylating) (MNXR4132_i), EC 1.2.1.-, 1.2.1.51, 1.2.4.1, 1.8.1.4, 2.3.1.12
   CoA + pyruvate + NAD(+) <=> NADH(2-) + CO(2) + acetyl-CoA(4-)  (intracellular)
   Genes: RSP_0962 or RSP_2968 or RSP_3974 or RSP_4047 or RSP_4049 or RSP_4050 or MetaCyc_GJAS_2639_MONOMER
   KEGG R00209

9. Acetyl-CoA:carbon-dioxide ligase (ADP-forming) (MNXR48676_i), EC 6.4.1.2
   acetyl-CoA(4-) + Carboxybiotin-carboxyl-carrier protein <=> malonyl-CoA(5-) + Holo-[carboxylase]  (intracellular)
   Genes: RSP_0190 or RSP_0191 or RSP_0929 or RSP_1772
   KEGG R04386

10. biotin-carboxyl-carrier-protein:carbon-dioxide ligase (ADP-forming) (MNXR48675_i), EC 6.3.4.14
   ATP + bicarbonate + Holo-[carboxylase] <=> Carboxybiotin-carboxyl-carrier protein + ADP + phosphate  (intracellular)
   Genes: RSP_0191 or RSP_0190 or RSP_0929 or RSP_1772
   KEGG R04385

11. Tetrahydrosarcinapterin + Acetyl-CoA <=> 5-Methyl-H4SPT + CoA + CO (R10219_i), EC 2.3.1.-
   5,6,7,8-tetrahydrosarcinapterin + acetyl-CoA(4-) <=> 5-methyltetrahydrosarcinapterin(4-) + CoA + carbon monoxide(1+)  (intracellular)
   Genes: RSP_2876 or RSP_2878
   KEGG R10219

12. MNXR22325_i, EC 2.3.1.16
   CoA + 3,22-dioxochol-4-en-24-oyl-CoA <=> acetyl-CoA(4-) + 3-oxo-23,24-bisnorchol-4-en-22-oyl-CoA  (intracellular)
   Genes: MetaCyc_GJAS_3663_MONOMER or MetaCyc_GJAS_3035_MONOMER

13. MNXR62627_i, EC 2.3.1.16
   CoA + 3-oxohexanoyl-CoA <=> acetyl-CoA(4-) + butanoyl-CoA  (intracellular)
   Genes: MetaCyc_GJAS_3035_MONOMER

14. MNXR61995_i, EC 2.3.1.16
   CoA + 3-oxo-fatty acyl-CoA(4-) <=> acetyl-CoA(4-) + a 2,3,4-saturated fatty acyl CoA  (intracellular)
   Genes: MetaCyc_GJAS_3663_MONOMER or MetaCyc_GJAS_3035_MONOMER

15. MNXR61857_i, EC 1.3.8.-
   an oxidized electron-transfer flavoprotein + a 2,3,4-saturated fatty acyl CoA <=> a reduced electron-transfer flavoprotein + a trans-2-enoyl-CoA  (intracellular)
   Genes: MetaCyc_GJAS_3152_MONOMER or MetaCyc_GJAS_3317_MONOMER or MetaCyc_GJAS_270_MONOMER or MetaCyc_GJAS_809_MONOMER or MetaCyc_GJAS_1807_MONOMER or MetaCyc_GJAS_2411_MONOMER or MetaCyc_GJAS_2977_MONOMER

16. MNXR63112_i, EC 1.3.8.7
   an oxidized electron-transfer flavoprotein + decanoyl-CoA <=> a reduced electron-transfer flavoprotein + trans-dec-2-enoyl-CoA  (intracellular)
   Genes: MetaCyc_GJAS_3152_MONOMER or MetaCyc_GJAS_3317_MONOMER or MetaCyc_GJAS_270_MONOMER or MetaCyc_GJAS_809_MONOMER or MetaCyc_GJAS_1807_MONOMER or MetaCyc_GJAS_2411_MONOMER or MetaCyc_GJAS_2977_MONOMER

17. MNXR62459_i, EC 1.3.8.7
   an oxidized electron-transfer flavoprotein + a medium-chain 2,3,4-saturated fatty acyl CoA <=> a reduced electron-transfer flavoprotein + a medium-chain trans-2,3-dehydroacyl-CoA  (intracellular)
   Genes: MetaCyc_GJAS_3152_MONOMER or MetaCyc_GJAS_3317_MONOMER or MetaCyc_GJAS_270_MONOMER or MetaCyc_GJAS_809_MONOMER or MetaCyc_GJAS_1807_MONOMER or MetaCyc_GJAS_2411_MONOMER or MetaCyc_GJAS_2977_MONOMER

18. MNXR61470_i, EC 1.5.5.1
   a reduced electron-transfer flavoprotein + L-glutamine residue <=> an ubiquinol + an oxidized electron-transfer flavoprotein  (intracellular)
   Genes: MetaCyc_GJAS_369_MONOMER

19. MNXR64189_i, EC 1.3.5.1
   succinate(2-) + L-glutamine residue <=> an ubiquinol + fumarate(2-)  (intracellular)
   Genes: MetaCyc_GJAS_3284_MONOMER or MetaCyc_GJAS_3285_MONOMER or MetaCyc_GJAS_3286_MONOMER or MetaCyc_GJAS_2651_MONOMER or MetaCyc_GJAS_2652_MONOMER or MetaCyc_GJAS_2653_MONOMER or MetaCyc_GJAS_2656_MONOMER

20. MNXR61961_i, EC 1.1.5.2
   beta-D-glucose + L-glutamine residue <=> an ubiquinol + D-glucono-1,5-lactone  (intracellular)
   Genes: MetaCyc_GJAS_366_MONOMER or MetaCyc_GJAS_1358_MONOMER or MetaCyc_GJAS_1290_MONOMER

21. MNXR63900_i, EC 1.1.5.3
   L-glutamine residue + sn-glycerol 3-phosphate(2-) <=> an ubiquinol + glycerone phosphate  (intracellular)
   Genes: MetaCyc_GJAS_3690_MONOMER

22. MNXR62271_i, EC 1.1.5.5
   ethanol + L-glutamine residue <=> an ubiquinol + acetaldehyde  (intracellular)
   Genes: MetaCyc_GJAS_2637_MONOMER

23. MNXR63948_i, EC 1.3.5.2, 1.3.99.11
   (S)-dihydroorotate + L-glutamine residue <=> an ubiquinol + orotate  (intracellular)
   Genes: MetaCyc_GJAS_2634_MONOMER

24. MNXR63940_i, EC 1.7.99.4
   nitrite + H2O + L-glutamine residue <=> an ubiquinol + nitrate  (intracellular)
   Genes: MetaCyc_GJAS_4224_MONOMER

25. MNXR63912_i, EC 1.6.5.3, 1.6.5.9
   H(+) + NADH(2-) + L-glutamine residue <=> an ubiquinol + NAD(+)  (intracellular)
   Genes: MetaCyc_GJAS_689_MONOMER or MetaCyc_GJAS_1148_MONOMER

26. MNXR61449_i, EC 1.10.2.2
   2 a reduced c-type cytochrome + L-glutamine residue <=> an ubiquinol + 2 ferricytochrome c  (intracellular)

27. MNXR21696_i, EC 2.1.1.64
   H(+) + an ubiquinol + S-adenosyl-L-homocysteine <=> S-adenosyl-L-methionine + a demethylated ubiquinol  (intracellular)
   Genes: MetaCyc_GJAS_2856_MONOMER

28. S-Adenosyl-L-methionine:unsaturated-phospholipid methyltransferase (cyclizing) (MNXR19362_i), EC 2.1.1.79
   H(+) + S-adenosyl-L-homocysteine + a phospholipid cyclopropane fatty acid <=> a phospholipid olefinic fatty acid + S-adenosyl-L-methionine  (intracellular)
   Genes: MetaCyc_GJAS_751_MONOMER
   KEGG R03411

29. MNXR37815_i, EC 2.1.1.151
   H(+) + S-adenosyl-L-homocysteine + cobalt-precorrin-3 <=> S-adenosyl-L-methionine + cobalt-precorrin-2  (intracellular)
   Genes: MetaCyc_GJAS_3345_MONOMER

30. MNXR63613_i, EC 4.99.1.3
   4 H(+) + cobalt-precorrin-2 <=> precorrin-2(7-) + Co(2+)  (intracellular)

31. MNXR6043_i, EC 2.1.1.107
   S-adenosyl-L-homocysteine + precorrin-2(7-) <=> S-adenosyl-L-methionine + precorrin-1(8-)  (intracellular)
   Genes: MetaCyc_GJAS_542_MONOMER or MetaCyc_GJAS_1458_MONOMER

32. S-adenosyl-L-methionine:uroporphyrinogen-III C-methyltransferase (MNXR5475_i), EC 2.1.1.107
   H(+) + S-adenosyl-L-homocysteine + precorrin-1(8-) <=> S-adenosyl-L-methionine + uroporphyrinogen III(8-)  (intracellular)
   Genes: MetaCyc_GJAS_542_MONOMER or MetaCyc_GJAS_1458_MONOMER
   KEGG R07237

33. MNXR36762_i, EC 2.1.1.201
   H(+) + 5-methoxy-2-methyl-3-octaprenylhydroquinone + S-adenosyl-L-homocysteine <=> S-adenosyl-L-methionine + 6-methoxy-2-octaprenylhydroquinone  (intracellular)
   Genes: MetaCyc_GJAS_3020_MONOMER

34. MNXR36761_i, EC 1.14.13.-
   H2O + NADP(+) + 6-methoxy-2-octaprenylhydroquinone <=> H(+) + 2-methoxy-6-(all-trans-octaprenyl)phenol + dioxygen + NADPH  (intracellular)
   Genes: MetaCyc_GJAS_463_MONOMER

35. MNXR62191_i, EC 1.14.99.-
   2 H2O + spheroidene + an oxidized electron acceptor <=> AH2 + dioxygen + methoxyneurosporene  (intracellular)
   Genes: MetaCyc_GJAS_1924_MONOMER

36. succinate:acceptor oxidoreductase (MNXR56677_i), EC 1.3.99.1
   AH2 + fumarate(2-) <=> succinate(2-) + an oxidized electron acceptor  (intracellular)
   Genes: RSP_0974 or RSP_0975 or RSP_0976 or RSP_0979 or RSP_3147 or RSP_3148 or RSP_3149 or RSP_3150 or MetaCyc_GJAS_3285_MONOMER or MetaCyc_GJAS_3283_MONOMER
   KEGG R00412

37. MNXR63485_i, EC 1.97.1.3
   AH2 + poly(sulfide) macromolecule <=> poly(sulfide) macromolecule + hydrogen sulfide + an oxidized electron acceptor  (intracellular)
   Genes: MetaCyc_GJAS_3335_MONOMER

38. MNXR37787_i
   H(+) + poly(sulfide) macromolecule <=> elemental sulfur + hydrogen sulfide  (intracellular)

39. MNXR63457_i, EC 1.8.2.3
   2 H(+) + 2 a reduced c-type cytochrome + elemental sulfur <=> 2 ferricytochrome c + hydrogen sulfide  (intracellular)
   Genes: MetaCyc_GJAS_3335_MONOMER

40. MNXR61915_i, EC 1.11.1.5
   2 H2O + 2 ferricytochrome c <=> 2 a reduced c-type cytochrome + hydrogen peroxide  (intracellular)
   Genes: MetaCyc_GJAS_1015_MONOMER or MetaCyc_GJAS_2574_MONOMER

41. MNXR61999_i, EC 1.1.2.3
   (S)-lactate + 2 ferricytochrome c <=> 2 a reduced c-type cytochrome + pyruvate  (intracellular)
   Genes: MetaCyc_GJAS_2500_MONOMER

42. MNXR61920_i, EC 1.1.2.4
   2 H(+) + 2 a reduced c-type cytochrome + pyruvate <=> 2 ferricytochrome c + (R)-lactate  (intracellular)
   Genes: MetaCyc_GJAS_1829_MONOMER

43. MNXR61914_i, EC 1.9.3.1
   2 H2O + 4 ferricytochrome c <=> 4 a reduced c-type cytochrome + dioxygen  (intracellular)
   Genes: MetaCyc_GJAS_472_MONOMER or MetaCyc_GJAS_2361_MONOMER or MetaCyc_GJAS_2362_MONOMER or MetaCyc_GJAS_2409_MONOMER or MetaCyc_GJAS_419_MONOMER or MetaCyc_GJAS_423_MONOMER or MetaCyc_GJAS_1764_MONOMER or MetaCyc_GJAS_1765_MONOMER

44. MNXR62554_i, EC 1.7.2.4
   H2O + 2 ferricytochrome c + dinitrogen <=> 2 H(+) + 2 a reduced c-type cytochrome + dinitrogen oxide  (intracellular)

45. MNXR62050_i, EC 1.7.2.5
   H2O + 2 ferricytochrome c + dinitrogen oxide <=> 2 H(+) + 2 a reduced c-type cytochrome + 2 nitric oxide  (intracellular)

46. MNXR61471_i, EC 1.7.2.2
   7 H(+) + nitrite + 6 a reduced c-type cytochrome <=> NH4(+) + 2 H2O + 6 ferricytochrome c  (intracellular)
   Genes: MetaCyc_GJAS_540_MONOMER

47. MNXR62051_i, EC 1.7.2.1
   H2O + nitric oxide + ferricytochrome c <=> 2 H(+) + nitrite + a reduced c-type cytochrome  (intracellular)
   Genes: MetaCyc_GJAS_540_MONOMER

48. MNXR63083_i, EC 1.7.2.-
   3 H(+) + a reduced c-type cytochrome + nitric oxide <=> ferricytochrome c + hydroxylamine  (intracellular)

49. MNXR22557_i
   pyruvate + hydroxylamine <=> H2O + pyruvate oxime  (intracellular)

50. MNXR19333_i, EC 1.13.12.16
   nitroethane + dioxygen <=> nitrite + acetaldehyde + MNXM9214_i  (intracellular)
   Genes: MetaCyc_GJAS_2932_MONOMER

51. fluoroacetaldehyde:L-threonine aldehydetransferase (MNXR8202_i), EC 2.2.1.8
   4-fluoro-L-threonine zwitterion + acetaldehyde <=> L-threonine zwitterion + fluoroacetaldehyde  (intracellular)
   KEGG R07247

52. fluoroacetaldehyde:NAD+ oxidoreductase (MNXR8037_i), EC 1.2.1.69
   H2O + fluoroacetaldehyde + NAD(+) <=> 2 H(+) + NADH(2-) + fluoroacetate  (intracellular)
   KEGG R07156

53. 2-Propyn-1-al:NAD+ oxidoreductase (MNXR15207_i), EC 1.2.1.3
   H2O + prop-2-ynal + NAD(+) <=> 2 H(+) + NADH(2-) + propynoate  (intracellular)
   Genes: RSP_1292 or RSP_1507 or RSP_2372 or RSP_3740 or RSP_4003
   KEGG R02940

54. RXN-13158.c (MNXR5662_i), EC 1.1.1.85
   NAD(+) + (2R,3S)-3-isopropylmalate(2-) <=> NADH(2-) + CO(2) + 4-methyl-2-oxopentanoate  (intracellular)
   Genes: RSP_0859 or MetaCyc_GJAS_2534_MONOMER or MetaCyc_GJAS_3968_MONOMER
   KEGG R10052

55. MNXR61998_i, EC 1.2.4.4
   H(+) + 4-methyl-2-oxopentanoate + an [apo BCAA dehydrogenase E2 protein] N6-lipoyl-L-lysine <=> a [apo BCAA dehydrogenase E2 protein] N6-S-[3-methylbutanoyl]dihydrolipoyl-L-lysine + CO(2)  (intracellular)
   Genes: MetaCyc_GJAS_2976_MONOMER

56. MNXR61993_i, EC 2.3.1.168
   a [apo BCAA dehydrogenase E2 protein] N6-S-[3-methylbutanoyl]dihydrolipoyl-L-lysine + CoA <=> an [apo BCAA dehydrogenase E2 protein] N6-dihydrolipoyl-L-lysine + isovaleryl-CoA  (intracellular)

57. MNXR22918_i, EC 1.8.1.4
   H(+) + NADH(2-) + an [apo BCAA dehydrogenase E2 protein] N6-lipoyl-L-lysine <=> an [apo BCAA dehydrogenase E2 protein] N6-dihydrolipoyl-L-lysine + NAD(+)  (intracellular)
   Genes: MetaCyc_GJAS_1597_MONOMER or MetaCyc_GJAS_2639_MONOMER

58. MNXR19382_i, EC 2.3.1.168
   isobutyryl-CoA + an [apo BCAA dehydrogenase E2 protein] N6-dihydrolipoyl-L-lysine <=> an [apo BCAA dehydrogenase E2 protein] N6-S-[2-methylpropanoyl]dihydrolipoyl-L-lysine + CoA  (intracellular)

59. MNXR61463_i, EC 1.2.4.4
   H(+) + 3-methyl-2-oxobutanoate + an [apo BCAA dehydrogenase E2 protein] N6-lipoyl-L-lysine <=> an [apo BCAA dehydrogenase E2 protein] N6-S-[2-methylpropanoyl]dihydrolipoyl-L-lysine + CO(2)  (intracellular)
   Genes: MetaCyc_GJAS_2976_MONOMER

60. 2-oxoglutarate:[dihydrolipoyllysine-residue succinyltransferase]-lipoyllysine 2-oxidoreductase (decarboxylating, acceptor-succinylating) (MNXR48458_i), EC 1.2.4.2
   2 H(+) + 2-oxoglutarate + Enzyme N6-(lipoyl)lysine <=> CO(2) + [Dihydrolipoyllysine-residue succinyltransferase] S-succinyldihydrolipoyllysine  (intracellular)
   Genes: RSP_0962 or RSP_0964 or RSP_0965 or RSP_2968
   KEGG R01700

61. R09094 (MNXR55423_i)
   H(+) + formate <=> CO(2) + H2  (intracellular)
   Genes: RSP_1078 or RSP_1079 or RSP_1080 or RSP_1082 or MetaCyc_GJAS_1748_MONOMER
   KEGG R09094

62. MNXR24053_i
   CO(2) + Cl(-) + protoanemonin <=> (2-chloro-5-oxo-2,5-dihydro-2-furyl)acetate  (intracellular)

63. MNXR13050_i
   H2O + (2-chloro-5-oxo-2,5-dihydro-2-furyl)acetate <=> 2 H(+) + Cl(-) + maleylacetate  (intracellular)

64. MNXR61974_i, EC 2.5.1.18
   H(+) + 2,4-dinitrophenyl-S-glutathione + Cl(-) <=> 1-chloro-2,4-dinitrobenzene + glutathione  (intracellular)
   Genes: MetaCyc_GJAS_3506_MONOMER or MetaCyc_GJAS_3870_MONOMER or MetaCyc_GJAS_174_MONOMER or MetaCyc_GJAS_2440_MONOMER or MetaCyc_GJAS_2824_MONOMER or MetaCyc_GJAS_3077_MONOMER or MetaCyc_GJAS_3244_MONOMER or MetaCyc_GJAS_3245_MONOMER or MetaCyc_GJAS_3257_MONOMER or MetaCyc_GJAS_2572_MONOMER

65. MNXR63158_i, EC 2.5.1.18
   glutathione + 4-hydroxynon-2-enal <=> 4-hydroxy-2-nonenal-glutathione conjugate  (intracellular)
   Genes: MetaCyc_GJAS_3506_MONOMER or MetaCyc_GJAS_3870_MONOMER or MetaCyc_GJAS_174_MONOMER or MetaCyc_GJAS_2440_MONOMER or MetaCyc_GJAS_2824_MONOMER or MetaCyc_GJAS_3077_MONOMER or MetaCyc_GJAS_3244_MONOMER or MetaCyc_GJAS_3245_MONOMER or MetaCyc_GJAS_3257_MONOMER or MetaCyc_GJAS_2572_MONOMER

66. MNXR20437_i, EC 2.5.1.18
   glutathione + RX <=> HX + a glutathione-toxin conjugate  (intracellular)
   Genes: MetaCyc_GJAS_3506_MONOMER or MetaCyc_GJAS_3870_MONOMER or MetaCyc_GJAS_174_MONOMER or MetaCyc_GJAS_2440_MONOMER or MetaCyc_GJAS_2824_MONOMER or MetaCyc_GJAS_3077_MONOMER or MetaCyc_GJAS_3244_MONOMER or MetaCyc_GJAS_3245_MONOMER or MetaCyc_GJAS_3257_MONOMER or MetaCyc_GJAS_2572_MONOMER

67. MNXR23659_i, EC 2.3.2.2
   hypoglycin A + glutathione <=> hypoglycin B + L-cysteinylglycine  (intracellular)
   Genes: MetaCyc_GJAS_3401_MONOMER or MetaCyc_GJAS_80_MONOMER

68. MNXR24790_i
   elemental sulfur + glutathione <=> S-sulfanylglutathionate(1-)  (intracellular)

69. MNXR23095_i
   glutathione + intracellular S0 <=> S-sulfanylglutathionate(1-)  (intracellular)

70. MNXR37333_i
   2 H(+) + 2 S-sulfanylglutathionate(1-) <=> bisorganyltrisulfane + hydrogen sulfide  (intracellular)

71. MNXR63990_i, EC 2.8.1.8
   2 5'-deoxyadenosine + 2 L-methionine zwitterion + a [lipoyl-carrier protein] N6-lipoyl-L-lysine <=> 2 S-adenosyl-L-methionine + a [lipoyl-carrier protein] N6-octanoyl-L-lysine + 2 hydrogen sulfide  (intracellular)
   Genes: MetaCyc_GJAS_1404_MONOMER

72. MNXR63877_i
   ATP + octanoate + lipoylprotein <=> diphosphate(3-) + AMP + a [lipoyl-carrier protein] N6-octanoyl-L-lysine  (intracellular)

73. MNXR63989_i, EC 2.3.1.181
   an octanoyl-[acp] + lipoylprotein <=> a [lipoyl-carrier protein] N6-octanoyl-L-lysine + holo-[acyl-carrier protein]  (intracellular)
   Genes: MetaCyc_GJAS_473_MONOMER

74. MNXR36837_i, EC 2.3.1.41
   CO(2) + a 3-oxoacyl-[acp] + holo-[acyl-carrier protein] <=> a 2,3,4-saturated fatty acyl-[acp] + a malonyl-[acp]  (intracellular)
   Genes: MetaCyc_GJAS_3312_MONOMER or MetaCyc_GJAS_3598_MONOMER or MetaCyc_GJAS_865_MONOMER or MetaCyc_GJAS_1082_MONOMER or MetaCyc_GJAS_1230_MONOMER or MetaCyc_GJAS_1398_MONOMER

75. MNXR20331_i, EC 1.3.1.10
   H(+) + a trans-2-enoyl-[acyl-carrier protein] + NADPH <=> NADP(+) + a 2,3,4-saturated fatty acyl-[acp]  (intracellular)
   Genes: MetaCyc_GJAS_865_MONOMER

76. MNXR20330_i, EC 1.3.1.9
   H(+) + NADH(2-) + a trans-2-enoyl-[acyl-carrier protein] <=> a 2,3,4-saturated fatty acyl-[acp] + NAD(+)  (intracellular)
   Genes: MetaCyc_GJAS_3311_MONOMER or MetaCyc_GJAS_958_MONOMER or MetaCyc_GJAS_2936_MONOMER

77. L-Histidinol:NAD+ oxidoreductase (MNXR2968_i), EC 1.1.1.23
   3 H(+) + 2 NADH(2-) + L-histidine zwitterion <=> L-histidinol(1+) + H2O + 2 NAD(+)  (intracellular)
   Genes: RSP_0632 or RSP_2155 or MetaCyc_GJAS_762_MONOMER or MetaCyc_GJAS_2294_MONOMER
   KEGG R01158

78. MNXR4977_i, EC 1.1.1.58
   H(+) + NADH(2-) + D-tagaturonate <=> D-altronate + NAD(+)  (intracellular)
   Genes: MetaCyc_GJAS_195_MONOMER

79. MNXR61444_i, EC 1.1.1.211, 1.1.1.35
   H(+) + NADH(2-) + 3-oxo-fatty acyl-CoA(4-) <=> a (3S)-3-hydroxyacyl-CoA + NAD(+)  (intracellular)
   Genes: MetaCyc_GJAS_3318_MONOMER or MetaCyc_GJAS_3662_MONOMER or MetaCyc_GJAS_279_MONOMER or MetaCyc_GJAS_806_MONOMER or MetaCyc_GJAS_4030_MONOMER

80. MNXR20609_i, EC 5.1.2.3
   a (3R)-3-hydroxyacyl-CoA <=> a (3S)-3-hydroxyacyl-CoA  (intracellular)
   Genes: MetaCyc_GJAS_806_MONOMER

81. MNXR20333_i, EC 4.2.1.17, 4.2.1.74
   H2O + a trans-2-enoyl-CoA <=> a (3S)-3-hydroxyacyl-CoA  (intracellular)
   Genes: MetaCyc_GJAS_3127_MONOMER or MetaCyc_GJAS_2935_MONOMER or MetaCyc_GJAS_1806_MONOMER or MetaCyc_GJAS_2588_MONOMER or MetaCyc_GJAS_3022_MONOMER

82. Dihydrolipoamide:NAD+ oxidoreductase (MNXR55548_i), EC 1.8.1.4
   H(+) + NADH(2-) + lipoamide <=> (R)-dihydrolipoamide + NAD(+)  (intracellular)
   Genes: MetaCyc_GJAS_1597_MONOMER or MetaCyc_GJAS_2639_MONOMER
   KEGG R01698

83. MNXR55828_i, EC 2.3.1.12
   (R)-dihydrolipoamide + acetyl-CoA(4-) <=> CoA + S-acetyldihydrolipoamide  (intracellular)
   Genes: MetaCyc_GJAS_1102_MONOMER

84. MNXR24110_i, EC 1.8.1.4
   H(+) + NADH(2-) + a [pyruvate dehydrogenase E2 protein] N6-lipoyl-L-lysine <=> a [pyruvate dehydrogenase E2 protein] N6-dihydrolipoyl-L-lysine + NAD(+)  (intracellular)
   Genes: MetaCyc_GJAS_1597_MONOMER or MetaCyc_GJAS_2639_MONOMER

85. MNXR24111_i, EC 2.3.1.12
   CoA + a [pyruvate dehydrogenase E2 protein] N6-S-acetyldihydrolipoyl-L-lysine <=> a [pyruvate dehydrogenase E2 protein] N6-dihydrolipoyl-L-lysine + acetyl-CoA(4-)  (intracellular)
   Genes: MetaCyc_GJAS_1102_MONOMER

86. MNXR21332_i, EC 2.3.1.16
   CoA + 4-hydroxybenzoyl-acetyl-CoA <=> acetyl-CoA(4-) + 4-hydroxybenzoyl-CoA(4-)  (intracellular)
   Genes: MetaCyc_GJAS_3319_MONOMER or MetaCyc_GJAS_3663_MONOMER or MetaCyc_GJAS_3035_MONOMER

87. MNXR61847_i, EC 2.8.3.8
   acetate + a 2,3,4-saturated fatty acyl CoA <=> acetyl-CoA(4-) + fatty acid anion  (intracellular)
   Genes: MetaCyc_GJAS_508_MONOMER

88. aldehyde:NADP+ oxidoreductase (MNXR7114_i), EC 1.2.1.4, 1.2.1.5
   H2O + aldehyde + NADP(+) <=> 2 H(+) + NADPH + fatty acid anion  (intracellular)
   Genes: MetaCyc_GJAS_3879_MONOMER or MetaCyc_GJAS_930_MONOMER or MetaCyc_GJAS_2974_MONOMER
   KEGG R00634

89. N-Acyl-L-aspartate amidohydrolase (MNXR54127_i), EC 3.5.1.15
   H2O + N-acyl-L-aspartic acid <=> L-aspartate(1-) + fatty acid anion  (intracellular)
   Genes: MetaCyc_GJAS_4107_MONOMER
   KEGG R00546

90. MNXR63220_i, EC 1.2.1.3
   H2O + fatty aldehyde + NAD(+) <=> H(+) + NADH(2-) + fatty acid anion  (intracellular)
   Genes: MetaCyc_GJAS_3798_MONOMER or MetaCyc_GJAS_88_MONOMER or MetaCyc_GJAS_989_MONOMER or MetaCyc_GJAS_3996_MONOMER

91. Monocarboxylic acid amide amidohydrolase (MNXR35946_i), EC 3.5.1.4
   H2O + monocarboxylic acid amide <=> H(+) + NH4(+) + fatty acid anion  (intracellular)
   Genes: MetaCyc_GJAS_3654_MONOMER or MetaCyc_GJAS_74_MONOMER or MetaCyc_GJAS_3383_MONOMER
   KEGG R03909

92. MNXR61872_i, EC 3.5.1.14
   H2O + an N-acylated aliphatic-L-amino acid <=> fatty acid anion + an aliphatic L-amino acid  (intracellular)
   Genes: MetaCyc_GJAS_1538_MONOMER

93. Carboxylic-ester hydrolase (MNXR59173_i), EC 3.1.1.1
   H(+) + fatty acid anion + a primary alcohol <=> carboxylic ester + H2O  (intracellular)
   Genes: MetaCyc_GJAS_1346_MONOMER
   KEGG R00630

94. Cystathionine L-homocysteine-lyase (deaminating) (MNXR14767_i), EC 4.4.1.8
   H2O + cystathionine <=> homocysteine zwitterion + NH4(+) + pyruvate  (intracellular)
   Genes: RSP_0871
   KEGG R01285

95. MNXR61515_i, EC 2.3.2.13
   an alkylamine + a [protein]-L-glutamine <=> NH4(+) + a protein-N5-alkylglutamine  (intracellular)
   Genes: MetaCyc_GJAS_2629_MONOMER or MetaCyc_GJAS_2631_MONOMER

96. R07641 (MNXR1067_i), EC 6.3.4.16, 6.3.5.5
   2 H(+) + carbamoyl phosphate(2-) + 2 ADP + phosphate <=> NH4(+) + 2 ATP + bicarbonate  (intracellular)
   Genes: MetaCyc_GJAS_469_MONOMER or MetaCyc_GJAS_2488_MONOMER
   KEGG R07641

97. MNXR61852_i, EC 6.4.1.2
   H(+) + ADP + phosphate + malonyl-CoA <=> acetyl-CoA(4-) + ATP + bicarbonate  (intracellular)
   Genes: MetaCyc_GJAS_2604_MONOMER or MetaCyc_GJAS_364_MONOMER

98. MNXR6776_i, EC 4.1.1.31
   oxaloacetate + phosphate <=> bicarbonate + phosphoenolpyruvate  (intracellular)

99. MNXR62030_i, EC 6.4.1.4
   H(+) + ADP + phosphate + 3-methylglutaconyl-CoA <=> ATP + bicarbonate + 3-methylcrotonyl-CoA  (intracellular)
   Genes: MetaCyc_GJAS_1129_MONOMER or MetaCyc_GJAS_1130_MONOMER

100. MNXR20175_i, EC 6.3.4.14
   H(+) + a carboxylated-biotinylated [BCCP dimer] + ADP + phosphate <=> ATP + bicarbonate + a biotinylated [BCCP dimer]  (intracellular)
   Genes: MetaCyc_GJAS_1843_MONOMER

101. MNXR61460_i, EC 1.2.1.27
   H(+) + NADH(2-) + bicarbonate + propanoyl-CoA <=> CoA + H2O + 2-methyl-3-oxopropanoate + NAD(+)  (intracellular)
   Genes: MetaCyc_GJAS_1592_MONOMER

102. MNXR22917_i, EC 1.8.1.4
   H(+) + NADH(2-) + a [2-oxoglutarate dehydrogenase E2 protein] N6-lipoyl-L-lysine <=> a [2-oxoglutarate dehydrogenase E2 protein] N6-dihydrolipoyl-L-lysine + NAD(+)  (intracellular)
   Genes: MetaCyc_GJAS_1597_MONOMER or MetaCyc_GJAS_2639_MONOMER

103. MNXR63852_i, EC 2.3.1.61
   H(+) + a [2-oxoglutarate dehydrogenase E2 protein] N6-dihydrolipoyl-L-lysine + succinyl-CoA <=> CoA + a [2-oxoglutarate dehydrogenase E2 protein] N6-S-succinyldihydrolipoyl-L-lysine  (intracellular)
   Genes: MetaCyc_GJAS_2641_MONOMER

104. MNXR19607_i, EC 1.2.4.2
   2 H(+) + a [2-oxoglutarate dehydrogenase E2 protein] N6-lipoyl-L-lysine + 2-oxoglutarate <=> a [2-oxoglutarate dehydrogenase E2 protein] N6-S-succinyldihydrolipoyl-L-lysine + CO(2)  (intracellular)
   Genes: MetaCyc_GJAS_2642_MONOMER

105. MNXR37315_i, EC 2.3.1.41
   a 3-oxo-cis-Δ7-tetradecenoyl-[acp] + CO(2) + holo-[acyl-carrier protein] <=> a cis-Δ5-dodecenoyl-[acp] + a malonyl-[acp]  (intracellular)
   Genes: MetaCyc_GJAS_3312_MONOMER or MetaCyc_GJAS_3598_MONOMER or MetaCyc_GJAS_1082_MONOMER or MetaCyc_GJAS_1230_MONOMER or MetaCyc_GJAS_1398_MONOMER

106. MNXR24132_i, EC 1.3.1.10
   H(+) + a trans-Δ3-cis-Δ5-dodecenoyl-[acp] + NADPH <=> a cis-Δ5-dodecenoyl-[acp] + NADP(+)  (intracellular)

107. Hg:NADP+ oxidoreductase (MNXR7463_i), EC 1.16.1.1
   H(+) + mercury(0) + NADP(+) <=> Hg(2+) + NADPH  (intracellular)
   Genes: MetaCyc_GJAS_2737_MONOMER
   KEGG R02807

108. MNXR20754_i, EC 4.99.1.2
   H(+) + phenylmercury acetate <=> Hg(2+) + benzene + acetate  (intracellular)

109. O3-acetyl-L-serine:thiosulfate 2-amino-2-carboxyethyltransferase (reducing, L-cysteine-forming) (MNXR15807_i), EC 2.5.1.47, 2.5.1.49, 4.2.99.8
   H(+) + thioredoxin + trioxidosulfanidosulfate(1-) + O-acetyl-L-serine zwitterion <=> thioredoxin disulfide + acetate + L-cysteine zwitterion + HSO(3)(-)  (intracellular)
   Genes: RSP_1109 or RSP_2147 or RSP_2431 or RSP_4161
   KEGG R04859

110. citrate oxaloacetate-lyase (forming acetate from the pro-S carboxymethyl group of citrate) (MNXR1171_i), EC 4.1.3.6
   citrate <=> acetate + oxaloacetate  (intracellular)
   Genes: RSP_1994 or MetaCyc_GJAS_362_MONOMER or MetaCyc_GJAS_2647_MONOMER
   KEGG R00362

111. O3-Acetyl-L-serine acetate-lyase (adding hydrogen sulfide) (MNXR15376_i), EC 2.5.1.47
   2 H(+) + acetate + L-selenocysteine zwitterion <=> H(+) + O-acetyl-L-serine zwitterion + hydrogen selenide  (intracellular)
   Genes: MetaCyc_GJAS_2790_MONOMER or MetaCyc_GJAS_754_MONOMER
   KEGG R03601

112. MNXR20229_i, EC 2.8.3.10
   citrate + a [citrate-lyase] (acetyl form) <=> a [citrate-lyase] (citryl form) + acetate  (intracellular)
   Genes: MetaCyc_GJAS_362_MONOMER or MetaCyc_GJAS_2647_MONOMER

113. MNXR20228_i, EC 4.1.3.34
   oxaloacetate + a [citrate-lyase] (acetyl form) <=> a [citrate-lyase] (citryl form)  (intracellular)
   Genes: MetaCyc_GJAS_362_MONOMER or MetaCyc_GJAS_2647_MONOMER

114. O-acetyl-L-homoserine:methanethiol 3-amino-3-carboxypropyltransferase (MNXR585_i), EC 2.5.1.49, 4.2.99.10
   H(+) + acetate + L-methionine zwitterion <=> methanethiol + O-acetyl-L-homoserine zwitterion  (intracellular)
   Genes: MetaCyc_GJAS_4258_MONOMER
   KEGG R00651

115. RXN-14007
   1-methylthio-xylulose 5-phosphate: C6H11O7PS + 2 H(+) <=> 1-deoxy-D-xylulose 5-phosphate(2-) + methanethiol  (intracellular)

116. MNXR24802_i, EC 2.8.1.10
   2-iminoacetate + 1-deoxy-D-xylulose 5-phosphate(2-) + a thiocarboxy-adenylated-[ThiS-Protein] <=> a ThiS sulfur-carrier protein + 2 H2O + (R,Z)- 2-(2-carboxy-4-methylthiazol-5(2H)-ylidene)ethyl phosphate  (intracellular)

117. MNXR24017_i, EC 2.7.7.73
   diphosphate(3-) + a carboxy-adenylated-[ThiS sulfur-carrier protein] <=> a ThiS sulfur-carrier protein + ATP  (intracellular)

118. MNXR62641_i, EC 2.5.1.3
   2 H(+) + 2-Methyl-4-amino-5-hydroxymethylpyrimidine diphosphate + (R,Z)- 2-(2-carboxy-4-methylthiazol-5(2H)-ylidene)ethyl phosphate <=> diphosphate(3-) + CO(2) + thiamine(1+) monophosphate(2-)  (intracellular)
   Genes: MetaCyc_GJAS_2312_MONOMER or MetaCyc_GJAS_3122_MONOMER

119. MNXR63794_i, EC 2.3.1.41
   H(+) + an octanoyl-[acp] + malonyl-CoA <=> CoA + CO(2) + a 3-oxo-decanoyl-[acp]  (intracellular)
   Genes: MetaCyc_GJAS_3312_MONOMER or MetaCyc_GJAS_3598_MONOMER or MetaCyc_GJAS_865_MONOMER or MetaCyc_GJAS_1082_MONOMER or MetaCyc_GJAS_1230_MONOMER or MetaCyc_GJAS_1398_MONOMER

120. MNXR23871_i, EC 1.1.1.100
   H(+) + NADPH + a 3-oxo-decanoyl-[acp] <=> NADP(+) + an (R)-3-hydroxydecanoyl-[acp]  (intracellular)
   Genes: MetaCyc_GJAS_2272_MONOMER

121. MNXR20342_i, EC 4.2.1.59
   H2O + a trans-Δ2-decenoyl-[acp] <=> an (R)-3-hydroxydecanoyl-[acp]  (intracellular)
   Genes: MetaCyc_GJAS_865_MONOMER

122. RXN-14023
   glycolaldehyde + H(+) + NADPH <=> ethylene glycol + NADP(+)  (intracellular)
   Genes: MetaCyc_GJAS_3879_MONOMER or MetaCyc_GJAS_930_MONOMER or MetaCyc_GJAS_2974_MONOMER

123. MNXR62516_i, EC 1.2.1.-
   H(+) + H(+) + apo-4'-lycopenoate + NADPH <=> apo-4'-lycopenal + H2O + NADP(+)  (intracellular)
   Genes: MetaCyc_GJAS_3879_MONOMER or MetaCyc_GJAS_930_MONOMER or MetaCyc_GJAS_2974_MONOMER

124. MNXR20967_i, EC 1.3.1.10
   H(+) + a trans-Δ3-cis-Δ7-tetradecenoyl-[acp] + NADPH <=> a cis-Δ7-tetradecenoyl-[acp] + NADP(+)  (intracellular)

125. MNXR37316_i, EC 2.3.1.41
   a 3-oxo-cis-Δ9-hexadecenoyl-[acp] + CO(2) + holo-[acyl-carrier protein] <=> a cis-Δ7-tetradecenoyl-[acp] + a malonyl-[acp]  (intracellular)
   Genes: MetaCyc_GJAS_3312_MONOMER or MetaCyc_GJAS_3598_MONOMER or MetaCyc_GJAS_1082_MONOMER or MetaCyc_GJAS_1230_MONOMER or MetaCyc_GJAS_1398_MONOMER

126. MNXR64009_i, EC 2.3.1.41
   a cis-delta17-C36:1-[acp] + a malonyl-[acp] <=> a cis-delta19-3-oxo-C38:1-[acp] + CO(2) + holo-[acyl-carrier protein]  (intracellular)
   Genes: MetaCyc_GJAS_3312_MONOMER or MetaCyc_GJAS_3598_MONOMER or MetaCyc_GJAS_1082_MONOMER or MetaCyc_GJAS_1230_MONOMER or MetaCyc_GJAS_1398_MONOMER

127. MNXR64012_i, EC 1.1.1.100
   H(+) + a cis-delta19-3-oxo-C38:1-[acp] + NADPH <=> a cis-delta19-3-hydroxyC38:1-[acp] + NADP(+)  (intracellular)
   Genes: MetaCyc_GJAS_2272_MONOMER

128. MNXR20971_i, EC 1.3.1.10
   H(+) + a trans-Δ3-cis-Δ9-hexadecenoyl-[acp] + NADPH <=> NADP(+) + a palmitoleoyl-[acp]  (intracellular)

129. MNXR37888_i, EC 3.1.2.14
   H2O + a palmitoleoyl-[acp] <=> H(+) + holo-[acyl-carrier protein] + palmitoleate  (intracellular)

130. MNXR64020_i, EC 2.3.1.41
   a cis-delta11-3-oxo-C30:1-[acp] + CO(2) + holo-[acyl-carrier protein] <=> a cis-delta9-C28:1-[acp] + a malonyl-[acp]  (intracellular)
   Genes: MetaCyc_GJAS_3312_MONOMER or MetaCyc_GJAS_3598_MONOMER or MetaCyc_GJAS_1082_MONOMER or MetaCyc_GJAS_1230_MONOMER or MetaCyc_GJAS_1398_MONOMER

131. MNXR64045_i, EC 2.3.1.41
   a cis-delta5-C24:1-[acp] + a malonyl-[acp] <=> a cis-delta7-3-oxo-C26:1-[acp] + CO(2) + holo-[acyl-carrier protein]  (intracellular)
   Genes: MetaCyc_GJAS_3312_MONOMER or MetaCyc_GJAS_3598_MONOMER or MetaCyc_GJAS_1082_MONOMER or MetaCyc_GJAS_1230_MONOMER or MetaCyc_GJAS_1398_MONOMER

132. MNXR64052_i, EC 1.1.1.100
   H(+) + a cis-delta7-3-oxo-C26:1-[acp] + NADPH <=> a cis-delta7-3-hydroxyC26:1-[acp] + NADP(+)  (intracellular)
   Genes: MetaCyc_GJAS_2272_MONOMER